A KEGG organism pathway
Organism: Thermoanaerobacter sp. X514 (Prokaryotes > Bacteria > Clostridia > Thermoanaerobacter) (part 2 of 5)
Projected from a reference pathway through KEGG orthologs, so not all of it need apply to this organism.

## Reaction sequence 17
3. 5,10-Methenyltetrahydrofolate <=> 10-Formyltetrahydrofolate. 5,10-Methenyltetrahydrofolate + H2O <=> 10-Formyltetrahydrofolate + H+ (R01655, EC 3.5.4.9). Catalysed by methylenetetrahydrofolate dehydrogenase (NADP+) / methenyltetrahydrofolate cyclohydrolase: Teth514_1535; methenyltetrahydrofolate cyclohydrolase: Teth514_0400.
4. 10-Formyltetrahydrofolate <=> Tetrahydrofolate. Tetrahydrofolate + Formate + ATP <=> ADP + Orthophosphate + 10-Formyltetrahydrofolate (R00943, EC 6.3.4.3). Catalysed by formate--tetrahydrofolate ligase: Teth514_0795.

## Reaction sequence 18
1. Glycine + Lipoylprotein <=> [Protein]-S8-aminomethyldihydrolipoyllysine + CO2 (R03425, EC 1.4.4.2). Catalysed by glycine cleavage system P protein (glycine dehydrogenase) subunit 1: Teth514_0230; glycine cleavage system P protein (glycine dehydrogenase) subunit 2: Teth514_0229.
2. [Protein]-S8-aminomethyldihydrolipoyllysine + Tetrahydrofolate <=> Dihydrolipoylprotein + 5,10-Methylenetetrahydrofolate + Ammonia (R04125, EC 2.1.2.10). Catalysed by glycine cleavage system T protein (aminomethyltransferase): Teth514_0232.
3. Dihydrolipoylprotein <=> Lipoylprotein. Dihydrolipoylprotein + NAD+ <=> Lipoylprotein + NADH + H+ (R03815, EC 1.8.1.4). Catalysed by dihydrolipoyl dehydrogenase: Teth514_0234, Teth514_2038.
4. From the substrate of step 2: Glycine + Tetrahydrofolate <=> Ammonia + 5,10-Methylenetetrahydrofolate. Glycine + Tetrahydrofolate + NAD+ <=> 5,10-Methylenetetrahydrofolate + Ammonia + CO2 + NADH + H+ (R01221, EC 1.4.1.27). Catalysed by glycine cleavage system P protein (glycine dehydrogenase) subunit 1: Teth514_0230; glycine cleavage system P protein (glycine dehydrogenase) subunit 2: Teth514_0229; dihydrolipoyl dehydrogenase: Teth514_0234, Teth514_2038; glycine cleavage system T protein (aminomethyltransferase): Teth514_0232; glycine cleavage system H protein: Teth514_0231.

## Reaction sequence 19
1. 3-Methyl-2-oxobutanoic acid + Acetyl-CoA <=> alpha-Isopropylmalate. alpha-Isopropylmalate + CoA <=> Acetyl-CoA + 3-Methyl-2-oxobutanoic acid + H2O (R01213, EC 2.3.3.13). Catalysed by 2-isopropylmalate synthase: Teth514_0014, Teth514_1204.
2. alpha-Isopropylmalate => (2R,3S)-3-Isopropylmalate. alpha-Isopropylmalate <=> 2-Isopropylmaleate + H2O (R03968, EC 4.2.1.33). Catalysed by 3-isopropylmalate/(R)-2-methylmalate dehydratase large subunit: Teth514_0015; 3-isopropylmalate/(R)-2-methylmalate dehydratase small subunit: Teth514_0016. Then: (2R,3S)-3-Isopropylmalate <=> 2-Isopropylmaleate + H2O (R04001, EC 4.2.1.33). Catalysed by 3-isopropylmalate/(R)-2-methylmalate dehydratase large subunit: Teth514_0015; 3-isopropylmalate/(R)-2-methylmalate dehydratase small subunit: Teth514_0016.
3. (2R,3S)-3-Isopropylmalate <=> 4-Methyl-2-oxopentanoate. (2R,3S)-3-Isopropylmalate + NAD+ <=> (2S)-2-Isopropyl-3-oxosuccinate + NADH + H+ (R04426, EC 1.1.1.85). Catalysed by 3-isopropylmalate dehydrogenase: Teth514_0017. Then: 4-Methyl-2-oxopentanoate + CO2 <=> (2S)-2-Isopropyl-3-oxosuccinate (R01652). Non-enzymatic.

## Reaction sequence 20 (genes listed for only part of it)
1. Pyruvate + Thiamin diphosphate => 2-(alpha-Hydroxyethyl)thiamine diphosphate. Pyruvate + Thiamin diphosphate <=> 2-(alpha-Hydroxyethyl)thiamine diphosphate + CO2 (R00014, EC 2.2.1.6). Catalysed by acetolactate synthase I/II/III large subunit: Teth514_0019; acetolactate synthase I/III small subunit: Teth514_0012.
2. 2-(alpha-Hydroxyethyl)thiamine diphosphate + Enzyme N6-(lipoyl)lysine => [Dihydrolipoyllysine-residue acetyltransferase] S-acetyldihydrolipoyllysine + Thiamin diphosphate. Reaction R03270. No gene is listed for this step.
3. [Dihydrolipoyllysine-residue acetyltransferase] S-acetyldihydrolipoyllysine => Acetyl-CoA + Enzyme N6-(dihydrolipoyl)lysine. Acetyl-CoA + Enzyme N6-(dihydrolipoyl)lysine <=> CoA + [Dihydrolipoyllysine-residue acetyltransferase] S-acetyldihydrolipoyllysine (R02569, EC 2.3.1.12). Catalysed by pyruvate dehydrogenase E2 component (dihydrolipoyllysine-residue acetyltransferase): Teth514_2030.
Alternative to steps 1-3: Pyruvate <=> Acetyl-CoA. Pyruvate + CoA + NAD+ <=> Acetyl-CoA + CO2 + NADH + H+ (R00209, EC 1.2.1.104). Catalysed by dihydrolipoyl dehydrogenase: Teth514_0234, Teth514_2038; pyruvate dehydrogenase E2 component (dihydrolipoyllysine-residue acetyltransferase): Teth514_2030. Alternatively: 2 Reduced ferredoxin + Acetyl-CoA + CO2 + 2 H+ <=> 2 Oxidized ferredoxin + Pyruvate + CoA (R01196, EC 1.2.7.1, 1.2.7.11). Catalysed by 2-oxoglutarate/2-oxoacid ferredoxin oxidoreductase subunit alpha: Teth514_0942, Teth514_1587; 2-oxoglutarate/2-oxoacid ferredoxin oxidoreductase subunit beta: Teth514_0943, Teth514_1588; pyruvate-ferredoxin/flavodoxin oxidoreductase: Teth514_0384, Teth514_0781. Alternatively: Pyruvate + CoA + Oxidized flavodoxin <=> Acetyl-CoA + CO2 + Reduced flavodoxin (R10866, EC 1.2.8.1). Catalysed by pyruvate-ferredoxin/flavodoxin oxidoreductase: Teth514_0384, Teth514_0781.
4. Enzyme N6-(dihydrolipoyl)lysine <=> Enzyme N6-(lipoyl)lysine. Enzyme N6-(dihydrolipoyl)lysine + NAD+ <=> Enzyme N6-(lipoyl)lysine + NADH + H+ (R07618, EC 1.8.1.4). Catalysed by dihydrolipoyl dehydrogenase: Teth514_0234, Teth514_2038.

## Reaction sequence 21
1. Octanoyl-[acp] <=> [Lipoyl-carrier protein E2]-N6-octanoyl-L-lysine. Octanoyl-[acp] + Lipoyl-carrier protein E2 <=> [Lipoyl-carrier protein E2]-N6-octanoyl-L-lysine + Acyl-carrier protein (R12427, EC 2.3.1.181). Catalysed by lipoyl(octanoyl) transferase: Teth514_2037.
2. [Lipoyl-carrier protein E2]-N6-octanoyl-L-lysine <=> Enzyme N6-(dihydrolipoyl)lysine. [Lipoyl-carrier protein E2]-N6-octanoyl-L-lysine + [Fe-S] cluster scaffold protein carrying a [4Fe-4S]2+ cluster + 2 S-Adenosyl-L-methionine + 2 Reduced [2Fe-2S] ferredoxin + 8 H+ <=> Enzyme N6-(dihydrolipoyl)lysine + [Fe-S] cluster scaffold protein + 2 Hydrogen sulfide + 4 Fe2+ + 2 L-Methionine + 2 5'-Deoxyadenosine + 2 Oxidized [2Fe-2S] ferredoxin (R12423, EC 2.8.1.8). Catalysed by lipoyl synthase: Teth514_2036.
3. From the substrate of step 1: Octanoyl-[acp] <=> [Glycine cleavage system H]-N6-octanoyl-L-lysine. Octanoyl-[acp] + Glycine cleavage system H <=> [Glycine cleavage system H]-N6-octanoyl-L-lysine + Acyl-carrier protein (R12428, EC 2.3.1.181). Catalysed by lipoyl(octanoyl) transferase: Teth514_2037.
4. [Glycine cleavage system H]-N6-octanoyl-L-lysine <=> Dihydrolipoylprotein. [Glycine cleavage system H]-N6-octanoyl-L-lysine + [Fe-S] cluster scaffold protein carrying a [4Fe-4S]2+ cluster + 2 S-Adenosyl-L-methionine + 2 Reduced [2Fe-2S] ferredoxin + 8 H+ <=> Dihydrolipoylprotein + [Fe-S] cluster scaffold protein + 2 Hydrogen sulfide + 4 Fe2+ + 2 L-Methionine + 2 5'-Deoxyadenosine + 2 Oxidized [2Fe-2S] ferredoxin (R12424, EC 2.8.1.8). Catalysed by lipoyl synthase: Teth514_2036.

## Reaction sequence 22
1. 5-(2-Hydroxyethyl)-4-methylthiazole <=> 4-Methyl-5-(2-phosphooxyethyl)thiazole. ATP + 5-(2-Hydroxyethyl)-4-methylthiazole <=> ADP + 4-Methyl-5-(2-phosphooxyethyl)thiazole (R04448, EC 2.7.1.50). Catalysed by hydroxyethylthiazole kinase: Teth514_0567.
2. New starting compound: 4-Amino-5-hydroxymethyl-2-methylpyrimidine <=> 4-Amino-2-methyl-5-(phosphooxymethyl)pyrimidine. ATP + 4-Amino-5-hydroxymethyl-2-methylpyrimidine <=> ADP + 4-Amino-2-methyl-5-(phosphooxymethyl)pyrimidine (R03471, EC 2.7.1.49). Catalysed by hydroxymethylpyrimidine/phosphomethylpyrimidine kinase: Teth514_0565.
3. 4-Amino-2-methyl-5-(phosphooxymethyl)pyrimidine <=> 4-Amino-5-hydroxymethyl-2-methylpyrimidine diphosphate. ATP + 4-Amino-2-methyl-5-(phosphooxymethyl)pyrimidine <=> ADP + 4-Amino-5-hydroxymethyl-2-methylpyrimidine diphosphate (R04509, EC 2.7.4.7). Catalysed by hydroxymethylpyrimidine/phosphomethylpyrimidine kinase: Teth514_0565.
4. 4-Amino-5-hydroxymethyl-2-methylpyrimidine diphosphate + 4-Methyl-5-(2-phosphooxyethyl)thiazole <=> Thiamin monophosphate. 4-Amino-5-hydroxymethyl-2-methylpyrimidine diphosphate + 4-Methyl-5-(2-phosphooxyethyl)thiazole <=> Diphosphate + Thiamin monophosphate (R03223, EC 2.5.1.3). Catalysed by thiamine-phosphate pyrophosphorylase: Teth514_0566.

## Reaction sequence 23
1. L-Glutamate <=> L-Glutamyl 5-phosphate. ATP + L-Glutamate <=> ADP + L-Glutamyl 5-phosphate (R00239, EC 2.7.2.11). Catalysed by glutamate 5-kinase: Teth514_1519.
2. L-Glutamyl 5-phosphate <=> L-Glutamate 5-semialdehyde. L-Glutamate 5-semialdehyde + Orthophosphate + NADP+ <=> L-Glutamyl 5-phosphate + NADPH + H+ (R03313, EC 1.2.1.41). Catalysed by glutamate-5-semialdehyde dehydrogenase: Teth514_1520.
3. L-Glutamate 5-semialdehyde <=> (S)-1-Pyrroline-5-carboxylate. L-Glutamate 5-semialdehyde <=> (S)-1-Pyrroline-5-carboxylate + H2O (R03314). Non-enzymatic.
4. (S)-1-Pyrroline-5-carboxylate <=> L-Proline. L-Proline + NADP+ <=> (S)-1-Pyrroline-5-carboxylate + NADPH + H+ (R01251, EC 1.5.1.2). Catalysed by pyrroline-5-carboxylate reductase: Teth514_1615.

## Reaction sequence 24
1. alpha-D-Glucose <=> alpha-D-Glucose 6-phosphate. Reaction R01786 (Teth514_0049, Teth514_0992, Teth514_1061), as in step 1 of reaction sequence 5.
2. alpha-D-Glucose 6-phosphate <=> D-Glucose 1-phosphate. D-Glucose 1-phosphate <=> alpha-D-Glucose 6-phosphate (R00959, EC 5.4.2.2). Catalysed by phosphomannomutase / phosphoglucomutase: Teth514_2238.
3. D-Glucose 1-phosphate <=> UDP-glucose. UTP + D-Glucose 1-phosphate <=> Diphosphate + UDP-glucose (R00289, EC 2.7.7.9). Catalysed by UTP--glucose-1-phosphate uridylyltransferase: Teth514_2237.

## Reaction sequence 25
1. Carbamoyl phosphate + L-Ornithine <=> L-Citrulline. Carbamoyl phosphate + L-Ornithine <=> Orthophosphate + L-Citrulline (R01398, EC 2.1.3.3). Catalysed by ornithine carbamoyltransferase: Teth514_0484.
2. L-Citrulline + L-Aspartate <=> N-(L-Arginino)succinate. ATP + L-Citrulline + L-Aspartate <=> AMP + Diphosphate + N-(L-Arginino)succinate (R01954, EC 6.3.4.5). Catalysed by argininosuccinate synthase: Teth514_0663.
3. N-(L-Arginino)succinate <=> L-Arginine + Fumarate. N-(L-Arginino)succinate <=> Fumarate + L-Arginine (R01086, EC 4.3.2.1). Catalysed by argininosuccinate lyase: Teth514_0664.

## Reaction sequence 26
1. D-Fructose 6-phosphate <=> D-Mannose 6-phosphate. D-Mannose 6-phosphate <=> D-Fructose 6-phosphate (R00772, EC 5.3.1.8). Catalysed by mannose-6-phosphate isomerase: Teth514_1319.
2. D-Mannose 6-phosphate <=> D-Mannose 1-phosphate (R01818, EC 5.4.2.8). Catalysed by phosphomannomutase / phosphoglucomutase: Teth514_2238; mannose-1-phosphate guanylyltransferase / phosphomannomutase: Teth514_1013.
3. D-Mannose 1-phosphate <=> GDP-mannose. GTP + D-Mannose 1-phosphate <=> Diphosphate + GDP-mannose (R00885, EC 2.7.7.13). Catalysed by mannose-1-phosphate guanylyltransferase: Teth514_1787; mannose-1-phosphate guanylyltransferase: Teth514_2275; mannose-1-phosphate guanylyltransferase / phosphomannomutase: Teth514_1013.

## Reaction sequence 27
1. L-Serine <=> O-Acetyl-L-serine. L-Serine + Acetyl-CoA <=> O-Acetyl-L-serine + CoA (R00586, EC 2.3.1.30). Catalysed by serine O-acetyltransferase: Teth514_0845.
2. O-Acetyl-L-serine + Hydrogen sulfide <=> L-Cysteine. O-Acetyl-L-serine + Hydrogen sulfide <=> L-Cysteine + Acetate (R00897, EC 2.5.1.47). Catalysed by cysteine synthase: Teth514_0771, Teth514_1150, Teth514_1448.

## Reaction sequence 28
1. alpha-D-Galactose <=> alpha-D-Galactose 1-phosphate. ATP + alpha-D-Galactose <=> ADP + alpha-D-Galactose 1-phosphate (R01092, EC 2.7.1.6). Catalysed by galactokinase: Teth514_1087.
2. alpha-D-Galactose 1-phosphate <=> UDP-alpha-D-galactose. UDP-glucose + alpha-D-Galactose 1-phosphate <=> D-Glucose 1-phosphate + UDP-alpha-D-galactose (R00955, EC 2.7.7.12). Catalysed by UDPglucose--hexose-1-phosphate uridylyltransferase: Teth514_0210, Teth514_1086.

## Reaction sequence 29
1. Acetyl-CoA <=> Acetyl phosphate. Acetyl-CoA + Orthophosphate <=> CoA + Acetyl phosphate (R00230, EC 2.3.1.8). Catalysed by phosphate acetyltransferase: Teth514_1732; putative phosphotransacetylase: Teth514_1947.
2. Acetyl phosphate <=> Acetate. ATP + Acetate <=> ADP + Acetyl phosphate (R00315, EC 2.7.2.1). Catalysed by acetate kinase: Teth514_1731, Teth514_1936.

## Reaction sequence 30 (genes listed for only part of it)
1. Uroporphyrinogen III <=> Precorrin 2. 2 S-Adenosyl-L-methionine + Uroporphyrinogen III <=> 2 S-Adenosyl-L-homocysteine + Precorrin 2 (R03194, EC 2.1.1.107). Catalysed by uroporphyrinogen III methyltransferase / synthase: Teth514_0319.
2. Precorrin 2 <=> Sirohydrochlorin. Precorrin 2 + NAD+ <=> Sirohydrochlorin + NADH + H+ (R03947, EC 1.3.1.76). Catalysed by precorrin-2 dehydrogenase: Teth514_0321.
3. Sirohydrochlorin <=> Cobalt-sirohydrochlorin. Reaction R05807. No gene is listed for this step.
4. Cobalt-sirohydrochlorin <=> Cobalt-factor III. Cobalt-sirohydrochlorin + S-Adenosyl-L-methionine <=> Cobalt-factor III + S-Adenosyl-L-homocysteine (R05808, EC 2.1.1.151). Catalysed by precorrin-2/cobalt-factor-2 C20-methyltransferase: Teth514_0312.
5. Cobalt-factor III <=> Cobalt-precorrin 4. S-Adenosyl-L-methionine + Cobalt-factor III + Reduced acceptor <=> S-Adenosyl-L-homocysteine + Cobalt-precorrin 4 + Acceptor (R11580, EC 2.1.1.272). Catalysed by precorrin-3B C17-methyltransferase / cobalt-factor III methyltransferase: Teth514_0315.
6. Cobalt-precorrin 4 <=> Cobalt-precorrin 5A. Cobalt-precorrin 4 + S-Adenosyl-L-methionine <=> Cobalt-precorrin 5A + S-Adenosyl-L-homocysteine (R05810, EC 2.1.1.271). Catalysed by precorrin-4/cobalt-precorrin-4 C11-methyltransferase: Teth514_0313.
7. Cobalt-precorrin 5A <=> Cobalt-precorrin 5B. Cobalt-precorrin 5A + H2O <=> Cobalt-precorrin 5B + Acetaldehyde (R07772, EC 3.7.1.12). Catalysed by cobalt-precorrin 5A hydrolase: Teth514_0314.
8. Cobalt-precorrin 5B <=> Cobalt-precorrin 6. Cobalt-precorrin 5B + S-Adenosyl-L-methionine <=> Cobalt-precorrin 6 + S-Adenosyl-L-homocysteine (R07773, EC 2.1.1.195). Catalysed by cobalt-precorrin-5B (C1)-methyltransferase: Teth514_0309.
9. Cobalt-precorrin 6 <=> Cobalt-dihydro-precorrin 6. Cobalt-precorrin 6 + NADH + H+ <=> Cobalt-dihydro-precorrin 6 + NAD+ (R05812, EC 1.3.1.106). Catalysed by precorrin-6A/cobalt-precorrin-6A reductase: Teth514_0316.
10. Cobalt-dihydro-precorrin 6 <=> Cobalt-precorrin 7. Cobalt-dihydro-precorrin 6 + S-Adenosyl-L-methionine <=> Cobalt-precorrin 7 + S-Adenosyl-L-homocysteine + CO2 (R07774, EC 2.1.1.196). Catalysed by cobalt-precorrin-6B (C15)-methyltransferase: Teth514_0311.
11. Cobalt-precorrin 7 <=> Cobalt-precorrin 8. Cobalt-precorrin 7 + S-Adenosyl-L-methionine <=> Cobalt-precorrin 8 + S-Adenosyl-L-homocysteine (R07775, EC 2.1.1.289). Catalysed by cobalt-precorrin-7 (C5)-methyltransferase: Teth514_0310.
12. Cobalt-precorrin 8 <=> Cobyrinate (R05814, EC 5.4.99.60). Catalysed by precorrin-8X/cobalt-precorrin-8 methylmutase: Teth514_0308.
13. Cobyrinate <=> Cob(II)yrinate a,c diamide. Cobyrinate + 2 L-Glutamine + 2 ATP + 2 H2O <=> Cob(II)yrinate a,c diamide + 2 L-Glutamate + 2 ADP + 2 Orthophosphate (R05815, EC 6.3.5.11). Catalysed by cobyrinic acid a,c-diamide synthase: Teth514_0299.

## Reaction sequence 31 (genes listed for only part of it)
1. beta-D-Glucose 6-phosphate <=> D-Glucono-1,5-lactone 6-phosphate. beta-D-Glucose 6-phosphate + NADP+ <=> D-Glucono-1,5-lactone 6-phosphate + NADPH + H+ (R02736, EC 1.1.1.363, 1.1.1.49). Catalysed by glucose-6-phosphate 1-dehydrogenase: Teth514_1417. Alternatively: beta-D-Glucose 6-phosphate + NAD+ <=> D-Glucono-1,5-lactone 6-phosphate + NADH + H+ (R10907, EC 1.1.1.363). Catalysed by glucose-6-phosphate 1-dehydrogenase: Teth514_1417.
2. D-Glucono-1,5-lactone 6-phosphate <=> 6-Phospho-D-gluconate. Reaction R02035. No gene is listed for this step.
3. 6-Phospho-D-gluconate <=> D-Ribulose 5-phosphate. 6-Phospho-D-gluconate + NADP+ <=> D-Ribulose 5-phosphate + CO2 + NADPH + H+ (R01528, EC 1.1.1.44). Catalysed by 6-phosphogluconate dehydrogenase: Teth514_0139, Teth514_1081, Teth514_1416. Alternatively: 6-Phospho-D-gluconate + NAD+ <=> D-Ribulose 5-phosphate + CO2 + NADH + H+ (R10221, EC 1.1.1.343). Catalysed by 6-phosphogluconate dehydrogenase: Teth514_0139, Teth514_1081, Teth514_1416.
4. D-Ribulose 5-phosphate <=> D-Xylulose 5-phosphate. Reaction R01529 (Teth514_1747), as in step 4 of reaction sequence 13.
5. From the product of step 3: D-Ribulose 5-phosphate <=> D-Ribose 5-phosphate. Reaction R01056 (Teth514_0098, Teth514_1922), as in step 5 of reaction sequence 13.
6. D-Ribose 5-phosphate + D-Xylulose 5-phosphate <=> Sedoheptulose 7-phosphate + D-Glyceraldehyde 3-phosphate. Reaction R01641 (Teth514_0968, Teth514_0969, Teth514_1923, Teth514_1924), as in step 3 of reaction sequence 13.
7. Sedoheptulose 7-phosphate + D-Glyceraldehyde 3-phosphate <=> D-Erythrose 4-phosphate + D-Fructose 6-phosphate. Reaction R08575 (Teth514_1110, Teth514_1925), as in step 2 of reaction sequence 13.
8. D-Erythrose 4-phosphate + D-Xylulose 5-phosphate <=> D-Fructose 6-phosphate + D-Glyceraldehyde 3-phosphate. Reaction R01067 (Teth514_0968, Teth514_0969, Teth514_1923, Teth514_1924), as in step 1 of reaction sequence 13.
9. D-Fructose 6-phosphate <=> alpha-D-Glucose 6-phosphate. Reaction R13199 (Teth514_1208), as in step 2 of reaction sequence 5.
10. alpha-D-Glucose 6-phosphate <=> beta-D-Glucose 6-phosphate (R02739, EC 5.3.1.9). Catalysed by glucose-6-phosphate isomerase: Teth514_1208.

## Reaction sequence 32 (genes listed for only part of it)
1. Acetyl-CoA + Oxaloacetate <=> Citrate. Reaction R00351. No gene is listed for this step.
2. Citrate <=> Isocitrate. Citrate <=> cis-Aconitate + H2O (R01325, EC 4.2.1.3). Catalysed by aconitate hydratase: Teth514_0416. Then: Isocitrate <=> cis-Aconitate + H2O (R01900, EC 4.2.1.3). Catalysed by aconitate hydratase: Teth514_0416. Alternatively: Citrate <=> Isocitrate (R01324, EC 4.2.1.3). Catalysed by aconitate hydratase: Teth514_0416.
3. Isocitrate <=> 2-Oxoglutarate. Isocitrate + NADP+ <=> Oxalosuccinate + NADPH + H+ (R01899, EC 1.1.1.42). Catalysed by isocitrate dehydrogenase: Teth514_0327. Then: Oxalosuccinate <=> 2-Oxoglutarate + CO2 (R00268, EC 1.1.1.42). Catalysed by isocitrate dehydrogenase: Teth514_0327. Alternatively: Isocitrate + NADP+ <=> 2-Oxoglutarate + CO2 + NADPH + H+ (R00267, EC 1.1.1.42). Catalysed by isocitrate dehydrogenase: Teth514_0327.
4. 2-Oxoglutarate + Enzyme N6-(lipoyl)lysine => [Dihydrolipoyllysine-residue succinyltransferase] S-succinyldihydrolipoyllysine. Reaction R00621 then R03316 or R01700. No gene is listed for this step.
5. [Dihydrolipoyllysine-residue succinyltransferase] S-succinyldihydrolipoyllysine => Succinyl-CoA + Enzyme N6-(dihydrolipoyl)lysine. Reaction R02570. No gene is listed for this step.
6. Enzyme N6-(dihydrolipoyl)lysine <=> Enzyme N6-(lipoyl)lysine. Reaction R07618 (Teth514_0234, Teth514_2038), as in step 4 of reaction sequence 20.
Alternative to steps 4-5: 2-Oxoglutarate <=> Succinyl-CoA. 2 Reduced ferredoxin + Succinyl-CoA + CO2 + 2 H+ <=> 2 Oxidized ferredoxin + 2-Oxoglutarate + CoA (R01197, EC 1.2.7.11, 1.2.7.3). Catalysed by 2-oxoglutarate/2-oxoacid ferredoxin oxidoreductase subunit alpha: Teth514_0942, Teth514_1587; 2-oxoglutarate/2-oxoacid ferredoxin oxidoreductase subunit beta: Teth514_0943, Teth514_1588; 2-oxoglutarate ferredoxin oxidoreductase subunit delta: Teth514_0941, Teth514_1586; 2-oxoglutarate ferredoxin oxidoreductase subunit gamma: Teth514_0944, Teth514_1589.
7. Succinyl-CoA <=> Succinate. Reaction R00405 or R00432 or R00727 or R10343. No gene is listed for this step.
8. Succinate <=> Fumarate. Reaction R02164. No gene is listed for this step.
9. Fumarate <=> (S)-Malate. (S)-Malate <=> Fumarate + H2O (R01082, EC 4.2.1.2). Catalysed by fumarate hydratase subunit alpha: Teth514_1779; fumarate hydratase subunit beta: Teth514_1778.
10. (S)-Malate <=> Oxaloacetate. Reaction R00342 or R00361. No gene is listed for this step.

## Reaction sequence 33 (genes listed for only part of it)
1. L-Aspartate <=> 4-Phospho-L-aspartate. Reaction R00480 (Teth514_1634), as in step 1 of reaction sequence 9.
2. 4-Phospho-L-aspartate <=> L-Aspartate 4-semialdehyde. Reaction R02291 (Teth514_2183), as in step 2 of reaction sequence 9.
3. L-Aspartate 4-semialdehyde <=> (2S,4S)-4-Hydroxy-2,3,4,5-tetrahydrodipicolinate. L-Aspartate 4-semialdehyde + Pyruvate <=> (2S,4S)-4-Hydroxy-2,3,4,5-tetrahydrodipicolinate + H2O (R10147, EC 4.3.3.7). Catalysed by 4-hydroxy-tetrahydrodipicolinate synthase: Teth514_2184.
4. (2S,4S)-4-Hydroxy-2,3,4,5-tetrahydrodipicolinate <=> 2,3,4,5-Tetrahydrodipicolinate. 2,3,4,5-Tetrahydrodipicolinate + NAD+ + H2O <=> (2S,4S)-4-Hydroxy-2,3,4,5-tetrahydrodipicolinate + NADH + H+ (R04198, EC 1.17.1.8). Catalysed by 4-hydroxy-tetrahydrodipicolinate reductase: Teth514_2185. Alternatively: 2,3,4,5-Tetrahydrodipicolinate + NADP+ + H2O <=> (2S,4S)-4-Hydroxy-2,3,4,5-tetrahydrodipicolinate + NADPH + H+ (R04199, EC 1.17.1.8). Catalysed by 4-hydroxy-tetrahydrodipicolinate reductase: Teth514_2185.
5. 2,3,4,5-Tetrahydrodipicolinate <=> N-Succinyl-2-L-amino-6-oxoheptanedioate. Reaction R04365. No gene is listed for this step.
6. N-Succinyl-2-L-amino-6-oxoheptanedioate <=> N-Succinyl-LL-2,6-diaminoheptanedioate. N-Succinyl-LL-2,6-diaminoheptanedioate + 2-Oxoglutarate <=> N-Succinyl-2-L-amino-6-oxoheptanedioate + L-Glutamate (R04475, EC 2.6.1.17). Catalysed by acetylornithine/N-succinyldiaminopimelate aminotransferase: Teth514_0660.
7. N-Succinyl-LL-2,6-diaminoheptanedioate <=> LL-2,6-Diaminoheptanedioate. N-Succinyl-LL-2,6-diaminoheptanedioate + H2O <=> Succinate + LL-2,6-Diaminoheptanedioate (R02734, EC 3.5.1.18). Catalysed by succinyl-diaminopimelate desuccinylase: Teth514_2070.
8. LL-2,6-Diaminoheptanedioate <=> meso-2,6-Diaminoheptanedioate (R02735, EC 5.1.1.7). Catalysed by diaminopimelate epimerase: Teth514_1764.
9. meso-2,6-Diaminoheptanedioate <=> L-Lysine. meso-2,6-Diaminoheptanedioate <=> L-Lysine + CO2 (R00451, EC 4.1.1.20). Catalysed by diaminopimelate decarboxylase: Teth514_1042.

## Reaction sequence 34 (genes listed for only part of it)
1. GTP <=> 2,5-Diamino-6-(5-phospho-D-ribosylamino)pyrimidin-4(3H)-one. GTP + 4 H2O <=> Formate + 2,5-Diamino-6-(5-phospho-D-ribosylamino)pyrimidin-4(3H)-one + 2 Orthophosphate (R00425, EC 3.5.4.25). Catalysed by 3,4-dihydroxy 2-butanone 4-phosphate synthase / GTP cyclohydrolase II: Teth514_0022.
2. 2,5-Diamino-6-(5-phospho-D-ribosylamino)pyrimidin-4(3H)-one <=> 5-Amino-6-(5'-phosphoribosylamino)uracil. 2,5-Diamino-6-(5-phospho-D-ribosylamino)pyrimidin-4(3H)-one + H2O <=> 5-Amino-6-(5'-phosphoribosylamino)uracil + Ammonia (R03459, EC 3.5.4.26). Catalysed by diaminohydroxyphosphoribosylaminopyrimidine deaminase / 5-amino-6-(5-phosphoribosylamino)uracil reductase: Teth514_0020.
3. 5-Amino-6-(5'-phosphoribosylamino)uracil <=> 5-Amino-6-(5'-phospho-D-ribitylamino)uracil. 5-Amino-6-(5'-phospho-D-ribitylamino)uracil + NADP+ <=> 5-Amino-6-(5'-phosphoribosylamino)uracil + NADPH + H+ (R03458, EC 1.1.1.193). Catalysed by diaminohydroxyphosphoribosylaminopyrimidine deaminase / 5-amino-6-(5-phosphoribosylamino)uracil reductase: Teth514_0020.
4. 5-Amino-6-(5'-phospho-D-ribitylamino)uracil <=> 5-Amino-6-(1-D-ribitylamino)uracil. Reaction R07280. No gene is listed for this step.
5. New starting compound: D-Ribulose 5-phosphate <=> L-3,4-Dihydroxybutan-2-one 4-phosphate. D-Ribulose 5-phosphate <=> L-3,4-Dihydroxybutan-2-one 4-phosphate + Formate (R07281, EC 4.1.99.12). Catalysed by 3,4-dihydroxy 2-butanone 4-phosphate synthase / GTP cyclohydrolase II: Teth514_0022.
6. 5-Amino-6-(1-D-ribitylamino)uracil + L-3,4-Dihydroxybutan-2-one 4-phosphate <=> 6,7-Dimethyl-8-(D-ribityl)lumazine. 5-Amino-6-(1-D-ribitylamino)uracil + L-3,4-Dihydroxybutan-2-one 4-phosphate <=> 6,7-Dimethyl-8-(D-ribityl)lumazine + 2 H2O + Orthophosphate (R04457, EC 2.5.1.78). Catalysed by 6,7-dimethyl-8-ribityllumazine synthase: Teth514_0023.
7. 6,7-Dimethyl-8-(D-ribityl)lumazine <=> Riboflavin. 2 6,7-Dimethyl-8-(D-ribityl)lumazine <=> Riboflavin + 5-Amino-6-(1-D-ribitylamino)uracil (R00066, EC 2.5.1.9). Catalysed by riboflavin synthase: Teth514_0021.
8. Riboflavin <=> FMN. ATP + Riboflavin <=> ADP + FMN (R00549, EC 2.7.1.26). Catalysed by riboflavin kinase / FMN adenylyltransferase: Teth514_1641.
9. FMN <=> FAD. ATP + FMN <=> Diphosphate + FAD (R00161, EC 2.7.7.2). Catalysed by riboflavin kinase / FMN adenylyltransferase: Teth514_1641.

## Reaction sequence 35
1. ADP <=> dADP. dADP + Thioredoxin disulfide + H2O <=> Thioredoxin + ADP (R02017, EC 1.17.4.1). Catalysed by ribonucleoside-diphosphate reductase alpha chain: Teth514_0821.
2. dADP <=> dATP. ATP + dADP <=> ADP + dATP (R01137, EC 2.7.4.6). Catalysed by nucleoside-diphosphate kinase: Teth514_2228.
3. New starting compound: GDP <=> dGDP. dGDP + Thioredoxin disulfide + H2O <=> GDP + Thioredoxin (R02019, EC 1.17.4.1). Catalysed by ribonucleoside-diphosphate reductase alpha chain: Teth514_0821.
4. dGDP <=> dGTP. ATP + dGDP <=> ADP + dGTP (R01857, EC 2.7.4.6). Catalysed by nucleoside-diphosphate kinase: Teth514_2228.
5. New starting compound: CDP <=> dCDP. dCDP + Thioredoxin disulfide + H2O <=> Thioredoxin + CDP (R02024, EC 1.17.4.1). Catalysed by ribonucleoside-diphosphate reductase alpha chain: Teth514_0821.
6. dCDP <=> dCTP. ATP + dCDP <=> ADP + dCTP (R02326, EC 2.7.4.6). Catalysed by nucleoside-diphosphate kinase: Teth514_2228.
7. New starting compound: UDP <=> dUDP. dUDP + Thioredoxin disulfide + H2O <=> Thioredoxin + UDP (R02018, EC 1.17.4.1). Catalysed by ribonucleoside-diphosphate reductase alpha chain: Teth514_0821.
8. dUDP <=> dUTP. ATP + dUDP <=> ADP + dUTP (R02331, EC 2.7.4.6). Catalysed by nucleoside-diphosphate kinase: Teth514_2228.

## Reaction sequence 36 (genes listed for only part of it)
1. Cob(II)yrinate a,c diamide <=> Adenosyl cobyrinate a,c diamide. 2 ATP + 2 Cob(II)yrinate a,c diamide + [Reduced NADPH---hemoprotein reductase] <=> 2 Triphosphate + 2 Adenosyl cobyrinate a,c diamide + [Oxidized NADPH---hemoprotein reductase] (R12184, EC 2.5.1.17). Catalysed by cob(I)alamin adenosyltransferase: Teth514_2187.
2. Adenosyl cobyrinate a,c diamide <=> Adenosyl cobyrinate hexaamide. Adenosyl cobyrinate a,c diamide + 4 L-Glutamine + 4 ATP + 4 H2O <=> Adenosyl cobyrinate hexaamide + 4 L-Glutamate + 4 Orthophosphate + 4 ADP (R05225, EC 6.3.5.10). Catalysed by adenosylcobyric acid synthase: Teth514_0300.
3. Adenosyl cobyrinate hexaamide <=> Adenosyl cobinamide. ATP + Adenosyl cobyrinate hexaamide + (R)-1-Aminopropan-2-ol <=> ADP + Orthophosphate + Adenosyl cobinamide (R07302, EC 6.3.1.10). Catalysed by adenosylcobinamide-phosphate synthase: Teth514_0301, Teth514_1931.
4. Adenosyl cobinamide <=> Adenosyl cobinamide phosphate. Adenosyl cobinamide + ATP <=> Adenosyl cobinamide phosphate + ADP (R05221, EC 2.7.1.156). Catalysed by adenosylcobinamide kinase / adenosylcobinamide-phosphate guanylyltransferase: Teth514_0305. Alternatively: Adenosyl cobinamide + GTP <=> Adenosyl cobinamide phosphate + GDP (R06558, EC 2.7.1.156). Catalysed by adenosylcobinamide kinase / adenosylcobinamide-phosphate guanylyltransferase: Teth514_0305.
Alternative to steps 3-4: Adenosyl cobyrinate hexaamide <=> Adenosyl cobinamide phosphate. Adenosyl cobyrinate hexaamide + D-1-Aminopropan-2-ol O-phosphate + ATP <=> Adenosyl cobinamide phosphate + ADP + Orthophosphate (R06529, EC 6.3.1.10). Catalysed by adenosylcobinamide-phosphate synthase: Teth514_0301, Teth514_1931.
5. Adenosyl cobinamide phosphate <=> Adenosine-GDP-cobinamide. Adenosyl cobinamide phosphate + GTP <=> Adenosine-GDP-cobinamide + Diphosphate (R05222, EC 2.7.7.62). Catalysed by adenosylcobinamide kinase / adenosylcobinamide-phosphate guanylyltransferase: Teth514_0305.
6. New starting compound: Dimethylbenzimidazole <=> N1-(5-Phospho-alpha-D-ribosyl)-5,6-dimethylbenzimidazole. Reaction R04148. No gene is listed for this step.
7. N1-(5-Phospho-alpha-D-ribosyl)-5,6-dimethylbenzimidazole <=> alpha-Ribazole. Reaction R04594. No gene is listed for this step.
8. Adenosine-GDP-cobinamide + alpha-Ribazole <=> Cobamide coenzyme. Cobamide coenzyme + GMP <=> Adenosine-GDP-cobinamide + alpha-Ribazole (R05223, EC 2.7.8.26). Catalysed by adenosylcobinamide-GDP ribazoletransferase: Teth514_0306.

## Reaction sequence 37 (genes listed for only part of it)
1. D-Glyceraldehyde 3-phosphate + Pyruvate <=> 1-Deoxy-D-xylulose 5-phosphate. Pyruvate + D-Glyceraldehyde 3-phosphate <=> 1-Deoxy-D-xylulose 5-phosphate + CO2 (R05636, EC 2.2.1.7). Catalysed by 1-deoxy-D-xylulose-5-phosphate synthase: Teth514_1540.
2. 1-Deoxy-D-xylulose 5-phosphate <=> 2-C-Methyl-D-erythritol 4-phosphate. 2-C-Methyl-D-erythritol 4-phosphate + NADP+ <=> 1-Deoxy-D-xylulose 5-phosphate + NADPH + H+ (R05688, EC 1.1.1.267). Catalysed by 1-deoxy-D-xylulose-5-phosphate reductoisomerase: Teth514_1654.
3. 2-C-Methyl-D-erythritol 4-phosphate <=> 4-(Cytidine 5'-diphospho)-2-C-methyl-D-erythritol. 2-C-Methyl-D-erythritol 4-phosphate + CTP <=> 4-(Cytidine 5'-diphospho)-2-C-methyl-D-erythritol + Diphosphate (R05633, EC 2.7.7.60). Catalysed by 2-C-methyl-D-erythritol 4-phosphate cytidylyltransferase: Teth514_0839.
4. 4-(Cytidine 5'-diphospho)-2-C-methyl-D-erythritol <=> 2-Phospho-4-(cytidine 5'-diphospho)-2-C-methyl-D-erythritol. 4-(Cytidine 5'-diphospho)-2-C-methyl-D-erythritol + ATP <=> 2-Phospho-4-(cytidine 5'-diphospho)-2-C-methyl-D-erythritol + ADP (R05634, EC 2.7.1.148). Catalysed by 4-diphosphocytidyl-2-C-methyl-D-erythritol kinase: Teth514_0599.
5. 2-Phospho-4-(cytidine 5'-diphospho)-2-C-methyl-D-erythritol <=> 2-C-Methyl-D-erythritol 2,4-cyclodiphosphate. 2-Phospho-4-(cytidine 5'-diphospho)-2-C-methyl-D-erythritol <=> 2-C-Methyl-D-erythritol 2,4-cyclodiphosphate + CMP (R05637, EC 4.6.1.12). Catalysed by 2-C-methyl-D-erythritol 2,4-cyclodiphosphate synthase: Teth514_0841.
6. 2-C-Methyl-D-erythritol 2,4-cyclodiphosphate <=> 1-Hydroxy-2-methyl-2-butenyl 4-diphosphate. 2-C-Methyl-D-erythritol 2,4-cyclodiphosphate + 2 Reduced ferredoxin <=> 1-Hydroxy-2-methyl-2-butenyl 4-diphosphate + H2O + 2 Oxidized ferredoxin (R08689, EC 1.17.7.1). Catalysed by (E)-4-hydroxy-3-methylbut-2-enyl-diphosphate synthase: Teth514_1652. Alternatively: 1-Hydroxy-2-methyl-2-butenyl 4-diphosphate + H2O + Oxidized flavodoxin <=> 2-C-Methyl-D-erythritol 2,4-cyclodiphosphate + Reduced flavodoxin (R10859, EC 1.17.7.3). Catalysed by (E)-4-hydroxy-3-methylbut-2-enyl-diphosphate synthase: Teth514_1652.
7. 1-Hydroxy-2-methyl-2-butenyl 4-diphosphate <=> Isopentenyl diphosphate. 1-Hydroxy-2-methyl-2-butenyl 4-diphosphate + 2 Reduced ferredoxin + 2 H+ <=> Isopentenyl diphosphate + 2 Oxidized ferredoxin + H2O (R05884, EC 1.17.7.4). Catalysed by 4-hydroxy-3-methylbut-2-en-1-yl diphosphate reductase: Teth514_1606.
8. Isopentenyl diphosphate <=> Dimethylallyl diphosphate. Reaction R01123. No gene is listed for this step.

## Reaction sequence 38 (genes listed for only part of it)
1. L-Aspartate <=> 4-Phospho-L-aspartate. Reaction R00480 (Teth514_1634), as in step 1 of reaction sequence 9.
2. 4-Phospho-L-aspartate <=> L-Aspartate 4-semialdehyde. Reaction R02291 (Teth514_2183), as in step 2 of reaction sequence 9.
3. L-Aspartate 4-semialdehyde <=> L-Homoserine. Reaction R01773 (Teth514_0975, Teth514_2311), as in step 3 of reaction sequence 9. Alternatively: Reaction R01775 (Teth514_0975, Teth514_2311), as in step 3 of reaction sequence 9.
4. L-Homoserine <=> O-Succinyl-L-homoserine. Succinyl-CoA + L-Homoserine <=> CoA + O-Succinyl-L-homoserine (R01777, EC 2.3.1.46). Catalysed by homoserine O-acetyltransferase/O-succinyltransferase: Teth514_0977.
5. O-Succinyl-L-homoserine <=> L-Cystathionine. Reaction R03260. No gene is listed for this step.
6. From the product of step 3: L-Homoserine <=> O-Phospho-L-homoserine. Reaction R01771 (Teth514_2309), as in step 4 of reaction sequence 9.

This pathway is Metabolic pathways - Thermoanaerobacter sp. X514.
KEGG pathway tex01100
